Arginine and proline metabolism - Chlamydia trachomatis L2b/Canada1
KEGG pathway ctlc00330
Organism: Chlamydia trachomatis L2b/Canada1 (Prokaryotes > Bacteria > Chlamydiota > Chlamydia)
Derived from the reference map by orthology, which does not show that the pathway is active here.
Class: Metabolism > Amino acid metabolism

[Reactions]
  L-Arginine => Agmatine. L-Arginine <=> Agmatine + CO2 (R00566, EC 4.1.1.19). Catalysed by arginine decarboxylase: L2BCAN1_00388.
  L-erythro-4-Hydroxyglutamate => (4R)-4-Hydroxy-2-oxoglutarate. L-erythro-4-Hydroxyglutamate + 2-Oxoglutarate <=> (4R)-4-Hydroxy-2-oxoglutarate + L-Glutamate (R05052, EC 2.6.1.1). Catalysed by aspartate aminotransferase: L2BCAN1_00671.
